One subsystem of Sphingomonas_sp__Leaf34_SEED_model (roschlec/phdproject), a genome-scale metabolic model of Sphingomonas sp. Leaf34: 5 reactions and 3 genes.
The model file names no subsystems; reactions are grouped by the subsystem or pathway that their identifiers have in BiGG, VMH, KEGG or MetaCyc, so a group may be only a fragment of its pathway.

reaction | equation | compartment | EC | gene rule | PMID
Geranylgeranyl diphosphate geranylgeranyl diphosphate geranylgeranyltransferase | 2 Geranylgeranyl diphosphate -> PPi + H+ + Prephytoene diphosphate | cytosol_0 | 2.5.1.32, 2.5.1.99 | fig|1736216.4.peg.805 | -
prephytoene diphosphate geranylgeranyl diphosphate geranylgeranyltransferase | Prephytoene diphosphate -> PPi + H+ + 15-cis-Phytoene | cytosol_0 | 2.5.1.32 | fig|1736216.4.peg.805 | -
prephytoene diphosphate geranylgeranyl diphosphate geranylgeranyltransferase | Prephytoene diphosphate -> PPi + H+ + Phytoene | cytosol_0 | 2.5.1.32 | fig|1736216.4.peg.805 | -
violaxanthin-neoxanthin isomerase (epoxide-opening) | Violaxanthin <-> Neoxanthin | cytosol_0 | 5.3.99.9 | fig|1736216.4.peg.73 or fig|1736216.4.peg.930 | -
violaxanthin neoxanthin isomerase epoxide opening | 9'-cis-Neoxanthin <-> 9-cis-Violaxanthin | cytosol_0 | 5.3.99.9 | fig|1736216.4.peg.930 or fig|1736216.4.peg.73 | -

Genes: fig|1736216.4.peg.805, fig|1736216.4.peg.73, fig|1736216.4.peg.930

Subsystem: Carotenoid biosynthesis